One subsystem of AGORA2 Klebsiella pneumoniae 342, a genome-scale metabolic model of Klebsiella pneumoniae 342, version 2.01: 68 reactions and 63 genes.
Reactions are grouped by the subsystem they have in other AGORA2 strains.

1. Atrazine: acetone transferase
   2 Atrazine + O2 <=> 2 Acetone + 2 Deisopropylatrazine  (cytoplasm)
   Genes: WP_012541571.1

2. Deethylatrazine monooxygenase
   2 Deethylatrazine + O2 <=> 2 Acetone + 2 Deisopropyldeethylatrazine  (cytoplasm)
   Genes: WP_012541571.1

3. Deisopropylatrazine monooxygenase
   2 Deisopropylatrazine + O2 <=> 2 Acetaldehyde + 2 Deisopropyldeethylatrazine  (cytoplasm)
   Genes: WP_012541571.1

4. Atrazine: Deethylatrazine methyltransferase
   2 Atrazine + O2 <=> 2 Acetaldehyde + 2 Deethylatrazine  (cytoplasm)
   Genes: WP_012541571.1

5. fluoroacetaldehyde:L-threonine aldehydetransferase
   Fluoroacetaldehyde + L-threonine <=> 4-Fluoro-L-threonine + Acetaldehyde  (cytoplasm)
   Genes: WP_004149616.1

6. alcophosphamide:NAD+ oxidoreductase
   Aldophosphamide + H+ + NADH <=> Alcophosphamide + NAD+  (cytoplasm)
   Genes: WP_009486244.1 or WP_012542063.1 or KPK_RS11965 or WP_012967962.1 or KPK_RS23615 or KPK_RS01175 or WP_012541151.1 or WP_041165372.1 or WP_012541772.1 or KPK_RS13140 or KPK_RS00345 or WP_012541459.1 or WP_050774485.1 or KPK_RS11130 or KPK_RS10110 or WP_012543067.1 or WP_012540363.1

7. 2-carboxybenzaldehyde dehydrogenase
   H2O + NAD+ + o-Formylbenzoic acid <=> 2 H+ + NADH + Phthalate  (cytoplasm)
   Genes: KPK_RS12395 or KPK_RS01550 or WP_012541678.1 or WP_008803924.1 or WP_012540397.1

8. 2-Hydroxy-6-oxo-6-(2-carboxyphenyl)-hexa-2,4-dienoate hydrolase
   2-Hydroxy-6-oxo-6-(2-carboxyphenyl)-hexa-2,4-dienoate + H2O <=> H+ + 2-Oxopent-4-enoate + Phthalate  (cytoplasm)
   Genes: KPK_RS04470

9. 2-Hydroxy-6-oxo-(2-aminophenyl)-hexa-2,4-dienoate benzoylhydrolase
   2-Hydroxy-6-oxo-(2-aminophenyl)-hexa-2,4-dienoate + H2O <=> anthranilate + H+ + 2-Oxopent-4-enoate  (cytoplasm)
   Genes: KPK_RS04470

10. 2-Hydroxy-6-oxo-octa-2,4-dienoate acylhydrolase
   2-Hydroxy-6-oxo-octa-2,4-dienoate + H2O <=> H+ + 2-Oxopent-4-enoate + Propionate  (cytoplasm)
   Genes: KPK_RS04470

11. Cyclohexylamine:oxygen oxidoreductase (deaminating)
   Cyclohexylamine + H2O + O2 => Cyclohexanone + Hydrogen peroxide + Ammonium  (cytoplasm)
   Genes: KPK_RS05915 or WP_008803761.1

12. (1-Hydroxycyclohexan-1-yl)acetyl-CoA cyclohexanone-lyase
   (1-Hydroxycyclohexan-1-yl)acetyl-CoA <=> Acetyl-CoA + Cyclohexanone + H+  (cytoplasm)
   Genes: KPK_RS10565 or WP_012541412.1

13. Cyclohexane Reductase (NADH)
   Cyclohexane + H+ + NADH + O2 => Cyclohexanol + H2O + NAD+  (cytoplasm)
   Genes: WP_012541571.1

14. Chlorobenzene Reductase
   H+ + Monochlorobenzene + NADH + O2 => 3-Chloro-cis-1,2-dihydroxycyclohexa-3,5-diene + NAD+  (cytoplasm)
   Genes: KPK_RS16795

15. cis-3-Chloro-2-propene-1-ol:NAD+ oxidoreductase
   cis-3-Chloro-2-propene-1-ol + NAD+ <=> cis-3-Chloroallyl aldehyde + H+ + NADH  (cytoplasm)
   Genes: KPK_RS10110 or WP_012543067.1 or WP_012540363.1 or KPK_RS11130 or WP_050774485.1 or WP_012541459.1 or KPK_RS00345 or KPK_RS13140 or WP_041165372.1 or WP_012541772.1 or KPK_RS01175 or WP_012541151.1 or KPK_RS23615 or WP_012967962.1 or KPK_RS11965 or WP_012542063.1 or WP_009486244.1

16. Cephalosporin-C acetylhdrolase
   Cephalosporin C + H2O <=> Acetate + Deacetylcephalosporin C + H+  (cytoplasm)
   Genes: WP_012543223.1

17. 9H-carbazole,NADH:oxygen oxidoreductase (2,3-hydroxylating)
   Carbazole + H+ + NADH + O2 => 2-Aminobiphenyl-2,3-diol + NAD+  (cytoplasm)
   Genes: KPK_RS16795

18. Dibenzo-p-dioxin Reductase
   Dibenzo-p-dioxin + NADH + O2 => NAD+ + 2,2,3-Trihydroxydiphenylether  (cytoplasm)
   Genes: KPK_RS16795

19. Malonyl-CoA:3,4-dichloroaniline N-malonyltransferase
   3,4-Dichloroaniline + Malonyl-CoA <=> N-(3,4-Dichlorophenyl)-malonamate + CoA  (cytoplasm)
   Genes: KPK_RS11805 or WP_012541584.1

20. 1,4-Dichlorobenzene Reductase
   1,4-Dichlorobenzene + H+ + NADH + O2 => 3,6-Dichloro-cis-1,2-dihydroxycyclohexa-3,5-diene + NAD+  (cytoplasm)
   Genes: KPK_RS16795

21. Dichloromethane chloride-lyase (chloride-hydrolysing)
   Dichloromethane + H2O <=> 2 Hydrochloric Acid + formaldehyde  (cytoplasm)
   Genes: WP_002883383.1 or KPK_RS25515 or KPK_RS03215 or WP_012540539.1

22. formaldehyde:NAD+ oxidoreductase (mycothiol-formylating)
   formaldehyde + Mycothiol + NAD+ <=> H+ + NADH + S-Formylmycothiol  (cytoplasm)
   Genes: WP_008803924.1 or WP_012540397.1 or KPK_RS01550 or KPK_RS12395 or WP_012541678.1

23. 5,6-dihydro-5-fluorouracil amidohydrolase
   5,6-Dihydro-5-fluorouracil + H2O <=> alpha-Fluoro-beta-ureidopropionic acid + H+  (cytoplasm)
   Genes: KPK_RS13280 or KPK_RS13365

24. Dibenzofuran Reductase
   Dibenzofuran + H+ + NADH + O2 => NAD+ + 2,2,3-Trihydroxybiphenyl  (cytoplasm)
   Genes: KPK_RS16795

25. 5-deoxy-5-fluorocytidine aminohydrolase
   5-Deoxy-5-fluorocytidine + H2O + H+ <=> 5-Deoxy-5-fluorouridine + Ammonium  (cytoplasm)
   Genes: KPK_RS19895

26. 2,5-Dioxopiperazine amidohydrolase
   2,5-Dioxopiperazine + H2O <=> Glycylglycine  (cytoplasm)
   Genes: WP_008804921.1

27. Ethylbenzene Reductase
   Ethylbenzene + H+ + NADH + O2 => cis-1,2-Dihydro-3-ethylcatechol + NAD+  (cytoplasm)
   Genes: KPK_RS16795

28. Fluorobenzene Reductase: NADPH
   Fluorobenzene + H+ + NADH + O2 => 1-Fluorocyclohexadiene-cis,cis-1,2-diol + NAD+  (cytoplasm)
   Genes: KPK_RS16795

29. Fluorobenzene Reductase: NADH
   Fluorobenzene + H+ + NADH + O2 => 4-Fluorocyclohexadiene-cis,cis-1,2-diol + NAD+  (cytoplasm)
   Genes: KPK_RS16795

30. 4-formylbenzenesulfonate:NAD+ oxidoreductase
   4-Sulfobenzaldehyde + H2O + NAD+ <=> 4-Sulfobenzoate + 2 H+ + NADH  (cytoplasm)
   Genes: WP_012541562.1

31. ATP:5-fluorodeoxyuridine 5-phosphotransferase
   5-Fluorodeoxyuridine + ATP <=> 5-Fluorodeoxyuridine monophosphate + ADP  (cytoplasm)
   Genes: WP_002915158.1

32. fluorene,NADH:oxygen oxidoreductase
   Diphenylenemethane + H+ + NADH + O2 => Diphenylene carbinol + H2O + NAD+  (cytoplasm)
   Genes: KPK_RS16795

33. ATP:5-fluorouridine 5-phosphotransferase
   5-Fluorouridine + ATP <=> 5-Fluorouridine monophosphate + ADP  (cytoplasm)
   Genes: KPK_RS04665 or WP_012540711.1

34. 5-fluorouridine monophosphate:diphosphate phospho-alpha-D-ribosyl-transferase
   5-Fluorouracil + H+ + 5-Phospho-alpha-D-ribose 1-diphosphate <=> 5-Fluorouridine monophosphate + Diphosphate  (cytoplasm)
   Genes: WP_012540894.1 or KPK_RS06985 or WP_002913213.1

35. ATP:guanidinoethyyl-methyl-phosphate phosphotransferase
   ATP + Guanidinoethyl methyl phosphate <=> ADP + H+ + N-Phosphoguanidinoethyl methyl phosphate  (cytoplasm)
   Genes: KPK_RS08010 or KPK_RS06320

36. 2-hydroxybiphenyl-2-sulfinate sulfohydrolase
   H2O + 2-(2-Hydroxyphenyl)benzenesulfinate <=> 2-Hydroxybiphenyl + H+ + Sulfite  (cytoplasm)
   Genes: KPK_RS26880

37. 4-Hydroxybenzoylformate carboxy-lyase
   4-Hydroxybenzoylformate + H+ <=> 4-Hydroxybenzaldehyde (iJN746) + CO2  (cytoplasm)
   Genes: KPK_RS15160 or KPK_RS16785

38. Trichloroethanol:NAD+ Oxidoreductase, EC 1.1.1.1
   Chloral Hydrate + H+ + NADH => Trichloroethanol + H2O + NAD+  (cytoplasm)
   Genes: KPK_RS11965 or WP_012967962.1 or WP_009486244.1 or WP_012542063.1 or WP_050774485.1 or WP_012541459.1 or WP_012540363.1 or WP_012543067.1 or KPK_RS10110 or KPK_RS11130 or WP_012541151.1 or KPK_RS01175 or KPK_RS23615 or KPK_RS00345 or KPK_RS13140 or WP_041165372.1 or WP_012541772.1
   KEGG R07105

39. 4-Hydroxymethylsalicylaldehyde: NAD+ Oxidoreductase
   2-Hydroxy-4-hydroxymethyl-benzaldehyde + H2O + NAD+ <=> 4-Hydroxymethylsalicylate + 2 H+ + NADH  (cytoplasm)
   Genes: WP_012540397.1 or WP_008803924.1 or WP_012541678.1 or KPK_RS01550 or KPK_RS12395

40. 1-Hydroxy-2-naphthaldehyde: NAD+ Oxidoreductase
   1-Hydroxy-2-naphthaldehyde + H2O + NAD+ <=> 1-Hydroxy-2-naphthoate + 2 H+ + NADH  (cytoplasm)
   Genes: WP_012540397.1 or WP_008803924.1 or KPK_RS12395 or KPK_RS01550 or WP_012541678.1

41. 2-hydroxy-6-oxocyclohexane-1-carbonyl-CoA hydrolase (decyclizing)
   6-Oxo-2-hydroxycyclohexane-1-carboxyl-CoA + H2O <=> 3-Hydroxypimelyl-CoA + H+  (cytoplasm)
   Genes: WP_008804024.1 or KPK_RS07585

42. 6-oxocyclohex-1-ene-1-carbonyl-CoA hydrolase (decyclizing)
   6-Ketoxycyclohex-1-ene-1-carboxyl-CoA + 2 H2O <=> 3-Hydroxypimelyl-CoA + H+  (cytoplasm)
   Genes: KPK_RS04470

43. 4-hydroxy-5-phenyltetrahydro-1,3-oxazin-2-one:NAD+ oxidoreductase
   4-Hydroxy-5-phenyltetrahydro-1,3-oxazin-2-one + NAD+ <=> 5-Phenyl-1,3-oxazinane-2,4-dione + H+ + NADH  (cytoplasm)
   Genes: KPK_RS23615 or WP_012541151.1 or KPK_RS01175 or WP_041165372.1 or WP_012541772.1 or KPK_RS13140 or KPK_RS00345 or WP_012541459.1 or WP_050774485.1 or KPK_RS11130 or WP_012543067.1 or WP_012540363.1 or KPK_RS10110 or WP_009486244.1 or WP_012542063.1 or KPK_RS11965 or WP_012967962.1

44. 3-Isopropylbut-3-enoyl-CoA thioesterase
   3-Isopropylbut-3-enoyl-CoA + H2O <=> 3-Isopropylbut-3-enoic acid + CoA + 2 H+  (cytoplasm)
   Genes: KPK_RS07585 or WP_008804024.1

45. 4-isopropylbenzoate:oxygen 2,3-oxidoreductase
   H+ + NADH + O2 + p-Cumate => cis-2,3-Dihydroxy-2,3-dihydro-p-cumate + NAD+  (cytoplasm)
   Genes: KPK_RS16795

46. 4-Isopropenyl-2-oxy-cyclohexanecarboxyl-CoA Hydrolase
   4-Isopropenyl-2-ketocyclohexane-1-carboxyl-CoA + H2O <=> 3-Isopropenylpimelyl-CoA + H+  (cytoplasm)
   Genes: KPK_RS04470

47. 2-Ketocyclohexane-1-carboxyl-CoA Hydrolase
   2-Oxocyclohexane-1-carbonyl-CoA + H2O <=> 2 H+ + Pimeloyl-CoA  (cytoplasm)
   Genes: KPK_RS07585 or WP_008804024.1

48. ATP:5-methyldeoxycytidine-5-phosphate phosphotransferase
   ATP + Deoxy-5-methylcytidylate <=> 5-Methyldeoxycytidine diphosphate + ADP  (cytoplasm)
   Genes: WP_004098747.1

49. 3-Methylsalicylaldehyde: NAD+ Oxidoreductase
   H2O + 2-Hydroxy-3-methylbenzaldehyde + NAD+ <=> 3-Methylsalicylate + 2 H+ + NADH  (cytoplasm)
   Genes: KPK_RS01550 or KPK_RS12395 or WP_012541678.1 or WP_012540397.1 or WP_008803924.1

50. narbomycin,reduced ferredoxin:oxygen oxidoreductase (pikromycin-forming)
   H+ + NADPH + Narbomycin + O2 => H2O + NADP+ + Pikromycin  (cytoplasm)
   Genes: WP_012542934.1

51. 1-Naphthaldehyde: NAD+ Oxidoreductase
   1-Naphthaldehyde + H2O + NAD+ <=> alpha-Naphthoic acid + 2 H+ + NADH  (cytoplasm)
   Genes: WP_012540397.1 or WP_008803924.1 or WP_012541678.1 or KPK_RS01550 or KPK_RS12395

52. 1-Naphthoate Reductase
   alpha-Naphthoic acid + H+ + NADH + O2 => cis-1,2-Dihydroxy-1,2-dihydro-8-carboxynaphthalene + NAD+  (cytoplasm)
   Genes: KPK_RS16795

53. 2-Naphthaldehyde: NAD+ Oxidoreductase
   2-Naphthaldehyde + H2O + NAD+ <=> beta-Naphthoic acid + 2 H+ + NADH  (cytoplasm)
   Genes: WP_012540397.1 or WP_008803924.1 or WP_012541678.1 or KPK_RS12395 or KPK_RS01550

54. 6-Oxo-2-hydroxy-7-(4-chlorophenyl)-3,8,8-trichloroocta-2E,4E,7E-trienoate hydrolase
   6-Oxo-2-hydroxy-7-(4-chlorophenyl)-3,8,8-trichloroocta-2E,4E,7E- trienoate + H2O <=> 2-(4-Chlorophenyl)-3,3-dichloropropenoate + H+ + 2-Hydroxy-3-chloropenta-2,4-dienoate  (cytoplasm)
   Genes: KPK_RS04470

55. o-Toluate Reductase
   2-Methylbenzoic acid + H+ + NADH + O2 => 1,2-Dihydroxy-6-methylcyclohexa-3,5-dienecarboxylate + NAD+  (cytoplasm)
   Genes: KPK_RS16795

56. Penicillin hydrolase
   H2O + Penicillin <=> H+ + Penicilloic acid  (cytoplasm)
   Genes: KPK_RS13365 or KPK_RS13280

57. Pentanamide amidohydrolase
   H2O + Pentanamide <=> Valeric Acid + Ammonium  (cytoplasm)
   Genes: WP_012541699.1 or KPK_RS12550

58. Penicillin G Hydrolase
   H2O + Penicillin G => Benzylpenicilloic acid + H+  (cytoplasm)
   Genes: KPK_RS13365 or KPK_RS13280

59. 2-phenyl-1,3-propanediol monocarbamate:NAD+ oxidoreductase
   2-Phenyl-1,3-propanediol monocarbamate + NAD+ <=> 3-Carbamoyl-2-phenylpropionaldehyde + H+ + NADH  (cytoplasm)
   Genes: WP_012967962.1 or KPK_RS11965 or WP_012542063.1 or WP_009486244.1 or KPK_RS11130 or KPK_RS10110 or WP_012540363.1 or WP_012543067.1 or WP_012541459.1 or WP_050774485.1 or WP_012541772.1 or WP_041165372.1 or KPK_RS00345 or KPK_RS13140 or KPK_RS23615 or KPK_RS01175 or WP_012541151.1

60. Styrene-oxide isomerase
   Styrene oxide <=> phenylacetaldehyde  (cytoplasm)
   Genes: WP_012540682.1

61. Styrene Reductase
   H+ + NADH + O2 + Styrene => NAD+ + Styrene cis-glycol  (cytoplasm)
   Genes: KPK_RS16795

62. 1,2,4-Trichlorobenzene Reductase
   H+ + NADH + O2 + Trichlorobenzene A => NAD+ + 3,4,6-Trichloro-cis-1,2-dihydroxycyclohexa-3,5-diene  (cytoplasm)
   Genes: KPK_RS16795

63. trans-3-Chloro-2-propene-1-ol:NAD+ oxidoreductase
   NAD+ + trans-3-Chloro-2-propene-1-ol <=> H+ + NADH + trans-3-Chloroallyl aldehyde  (cytoplasm)
   Genes: WP_012541459.1 or WP_050774485.1 or KPK_RS11130 or KPK_RS10110 or WP_012543067.1 or WP_012540363.1 or KPK_RS23615 or KPK_RS01175 or WP_012541151.1 or WP_012541772.1 or WP_041165372.1 or KPK_RS13140 or KPK_RS00345 or KPK_RS11965 or WP_012967962.1 or WP_009486244.1 or WP_012542063.1

64. toluene, ferredoxin:oxygen oxidoreductase
   Hydroxymethylbenzene|Phenylcarbinol|Phenylmethanol|Benzenemethanol|alpha-Hydroxytoluene|Benzyl alcohol + Oxidized ferredoxin + H2O <=> Reduced ferredoxin + O2 + Toluene  (cytoplasm)
   Genes: WP_012541571.1

65. 6-thioinosine 5-monophosphate:NAD+ oxidoreductase
   6-Thioinosine 5-monophosphate + H2O + NAD+ <=> 6-Thioxanthine 5-monophosphate + H+ + NADH  (cytoplasm)
   Genes: WP_012540885.1

66. toluene-4-sulfonate,NADH:oxygen oxidoreductase (3,4-hydroxylating, sulfite-forming)
   NADH + O2 + Toluene-4-sulfonate => 4-Methylcatechol + NAD+ + Sulfite  (cytoplasm)
   Genes: KPK_RS16795

67. Toluate Reductase
   H+ + NADPH + O2 + Toluate => cis-1,2-Dihydroxy-4-methylcyclohexa-3,5-diene-1-carboxylate + NADP+  (cytoplasm)
   Genes: KPK_RS16795

68. ATP:viomycin O-phosphotransferase
   ATP + Viomycin <=> ADP + H+ + O-Phosphoviomycin  (cytoplasm)
   Genes: WP_008807306.1 or KPK_RS24870

Genes: WP_012541571.1, WP_009486244.1, WP_012542063.1, KPK_RS11965, WP_012967962.1, KPK_RS23615, KPK_RS01175, WP_012541151.1, WP_041165372.1, WP_012541772.1, KPK_RS13140, KPK_RS00345, WP_012541459.1, WP_050774485.1, KPK_RS11130, KPK_RS10110, WP_012543067.1, WP_012540363.1, KPK_RS12395, KPK_RS01550, WP_012541678.1, WP_008803924.1, WP_012540397.1, KPK_RS05915, WP_008803761.1, KPK_RS16795, WP_012543223.1, KPK_RS11805, WP_012541584.1, WP_002883383.1, KPK_RS25515, KPK_RS03215, WP_012540539.1, KPK_RS13280, KPK_RS13365, KPK_RS19895, WP_008804921.1, WP_012541562.1, WP_002915158.1, WP_004149616.1, KPK_RS04665, WP_012540711.1, WP_012540894.1, KPK_RS06985, WP_002913213.1, KPK_RS08010, KPK_RS06320, KPK_RS26880, KPK_RS15160, KPK_RS16785, KPK_RS10565, WP_012541412.1, KPK_RS04470, WP_008804024.1, KPK_RS07585, WP_004098747.1, WP_012542934.1, WP_012541699.1, KPK_RS12550, WP_012540682.1, WP_012540885.1, WP_008807306.1, KPK_RS24870

Subsystem: Xenobiotics metabolism